A KEGG organism pathway
Organism: Halobacterium sp. BOL4-2 (Prokaryotes > Archaea > Methanobacteriota > Halobacterium)
Genes are placed on KEGG's reference pathway by orthology. The organism may not use every step.
Only part of this genome's gene assignments is listed here.

Reaction sequence 1
(1) UDP-N-acetyl-alpha-D-glucosamine <=> UDP-N-acetyl-D-mannosamine (R00420, EC 5.1.3.14). Catalysed by UDP-N-acetylglucosamine 2-epimerase (non-hydrolysing): wecB (JRZ79_00195).
(2) UDP-N-acetyl-D-mannosamine => UDP-N-acetyl-D-mannosaminouronate. UDP-N-acetyl-D-mannosamine + 2 NAD+ + H2O <=> UDP-N-acetyl-D-mannosaminouronate + 2 NADH + 2 H+ (R03317, EC 1.1.1.336). Catalysed by UDP-N-acetyl-D-mannosaminuronic acid dehydrogenase: JRZ79_00200.

Further reactions
* UDP-glucose => UDP-glucuronate. UDP-glucose + H2O + 2 NAD+ <=> UDP-glucuronate + 2 NADH + 2 H+ (R00286, EC 1.1.1.22). Catalysed by UDPglucose 6-dehydrogenase: JRZ79_00170, JRZ79_04030.
* D-Glucose 1-phosphate => dTDP-glucose. dTTP + D-Glucose 1-phosphate <=> Diphosphate + dTDP-glucose (R02328, EC 2.7.7.24). Catalysed by glucose-1-phosphate thymidylyltransferase: JRZ79_00030, JRZ79_00175, JRZ79_01435, JRZ79_04060; UDP-N-acetylglucosamine diphosphorylase / glucose-1-phosphate thymidylyltransferase / UDP-N-acetylgalactosamine diphosphorylase / glucosamine-1-phosphate N-acetyltransferase / galactosamine-1-phosphate N-acetyltransferase: JRZ79_00035.
* N,N'-Diacetyllegionaminate => CMP-N,N'-diacetyllegionaminate. CTP + N,N'-Diacetyllegionaminate <=> CMP-N,N'-diacetyllegionaminate + Diphosphate (R10182, EC 2.7.7.82). Catalysed by CMP-N,N'-diacetyllegionaminic acid synthase: JRZ79_04065.
* D-Mannose 1-phosphate <=> GDP-mannose. GTP + D-Mannose 1-phosphate <=> Diphosphate + GDP-mannose (R00885, EC 2.7.7.13). Catalysed by mannose-1-phosphate guanylyltransferase: JRZ79_08430.
* N-Acetyl-alpha-D-glucosamine 1-phosphate => UDP-N-acetyl-alpha-D-glucosamine. UTP + N-Acetyl-alpha-D-glucosamine 1-phosphate <=> Diphosphate + UDP-N-acetyl-alpha-D-glucosamine (R00416, EC 2.7.7.23). Catalysed by UDP-N-acetylglucosamine diphosphorylase / glucose-1-phosphate thymidylyltransferase / UDP-N-acetylgalactosamine diphosphorylase / glucosamine-1-phosphate N-acetyltransferase / galactosamine-1-phosphate N-acetyltransferase: JRZ79_00035.

Name of this pathway: O-Antigen nucleotide sugar biosynthesis - Halobacterium sp. BOL4-2
KEGG pathway habo00541
Class: Metabolism > Glycan biosynthesis and metabolism

Modules complete in this genome
* UDP-ManNAcA biosynthesis, UDP-GlcNAc => UDP-ManNAcA (M01014)
